One subsystem of PlantCoreMetabolism v1.3.0 (cropsinsilico/tissue-specific-FBA-models), a genome-scale metabolic model of an organism or community that the file does not name: 4 reactions and 9 genes.

reaction | equation | compartment | EC | gene rule | PMID
RIBULP3EPIM-RXN:ribulose phosphate 3-epimerase | RIBULOSE-5P ⇌ XYLULOSE-5-PHOSPHATE | compartment p1 | 5.1.3.1 | Glyma.19G088400 or Glyma.05G025300 or Glyma.17G101700 or Glyma.16G059000 | -
1TRANSKETO-RXN:Transketolase | D-SEDOHEPTULOSE-7-P + Glyceraldehyde3-phosphate ⇌ RIBOSE_5P + XYLULOSE-5-PHOSPHATE | compartment p1 | 2.2.1.1 | Glyma.03G027500 or Glyma.10G293500 or Glyma.20G243500 or Glyma.11G118700 or Glyma.01G120200 | -
2TRANSKETO-RXN:Transketolase | XYLULOSE-5-PHOSPHATE + ERYTHROSE-4P ⇌ FRUCTOSE-6P + Glyceraldehyde3-phosphate | compartment p1 | 2.2.1.1 | - | -
RIBULP3EPIM-RXN:ribulose phosphate 3-epimerase | RIBULOSE-5P ⇌ XYLULOSE-5-PHOSPHATE | c1 | 5.1.3.1 | Glyma.19G088400 or Glyma.05G025300 or Glyma.17G101700 or Glyma.16G059000 | -

Genes: Glyma.03G027500, Glyma.10G293500, Glyma.20G243500, Glyma.11G118700, Glyma.01G120200, Glyma.19G088400, Glyma.05G025300, Glyma.17G101700, Glyma.16G059000

Subsystem: pentosephosphatepathway(partial)